One subsystem of AGORA 1.03 Parabacteroides goldsteinii dnLKV18, a genome-scale metabolic model of Parabacteroides goldsteinii dnLKV18: 140 reactions and 110 genes.

1. Demand for ATP, Cytosolic
   ATP + H2O -> ADP + H+ + phosphate  (cytosol)

2. DNA replication
   -> DNA replication  (cytosol)
   Genes: g.31352.CDS.289 and g.31352.CDS.1748 and unknown gene and g.31352.CDS.4627 and (g.31352.CDS.1123 or g.31352.CDS.1088) and g.31352.CDS.5207 and g.31352.CDS.824 and g.31352.CDS.138 and unknown gene and g.31352.CDS.3409 and unknown gene and (g.31352.CDS.641 or g.31352.CDS.893 or g.31352.CDS.3510 or g.31352.CDS.4623 or g.31352.CDS.19 or g.31352.CDS.2430 or g.31352.CDS.2728 or g.31352.CDS.1859 or g.31352.CDS.71 or g.31352.CDS.1995 or g.31352.CDS.684 or g.31352.CDS.1404 or g.31352.CDS.4454) and g.31352.CDS.4953 and unknown genes and g.31352.CDS.3760 and g.31352.CDS.5263 and g.31352.CDS.5073 and g.31352.CDS.895 and g.31352.CDS.3880 and g.31352.CDS.4101 and g.31352.CDS.917

3. Protein biosynthesis
   -> Protein biosynthesis  (cytosol)
   Genes: g.31352.CDS.5077 and g.31352.CDS.5106 and g.31352.CDS.5407 and g.31352.CDS.3396 and g.31352.CDS.731 and g.31352.CDS.5466 and g.31352.CDS.5201 and g.31352.CDS.5691 and g.31352.CDS.909 and g.31352.CDS.2439 and g.31352.CDS.5654 and unknown gene and g.31352.CDS.4949 and g.31352.CDS.596 and (g.31352.CDS.1230 or g.31352.CDS.3888) and g.31352.CDS.5531 and g.31352.CDS.5237 and g.31352.CDS.5410 and g.31352.CDS.3300 and g.31352.CDS.1743 and g.31352.CDS.5522 and g.31352.CDS.2958 and g.31352.CDS.2909 and g.31352.CDS.5508 and g.31352.CDS.5437 and g.31352.CDS.5677 and g.31352.CDS.5716 and g.31352.CDS.5501 and g.31352.CDS.5154 and g.31352.CDS.5265 and g.31352.CDS.4814 and g.31352.CDS.5041 and g.31352.CDS.3581 and g.31352.CDS.5164 and g.31352.CDS.5114 and unknown gene and g.31352.CDS.1885 and g.31352.CDS.5646 and g.31352.CDS.5325 and g.31352.CDS.4469 and g.31352.CDS.2117 and g.31352.CDS.788 and unknown gene and g.31352.CDS.5309 and g.31352.CDS.5543 and unknown gene and g.31352.CDS.5145 and g.31352.CDS.3406 and unknown gene and g.31352.CDS.5080 and g.31352.CDS.5089 and g.31352.CDS.5430 and g.31352.CDS.3267 and g.31352.CDS.5583 and g.31352.CDS.2965 and unknown gene and g.31352.CDS.2168 and g.31352.CDS.948 and g.31352.CDS.5476 and g.31352.CDS.4705 and g.31352.CDS.2275 and g.31352.CDS.3607 and g.31352.CDS.4976 and g.31352.CDS.5541 and g.31352.CDS.5222 and g.31352.CDS.34 and g.31352.CDS.5617 and g.31352.CDS.5391 and g.31352.CDS.4442 and g.31352.CDS.2363 and g.31352.CDS.5280 and unknown gene and g.31352.CDS.4821 and g.31352.CDS.1633 and g.31352.CDS.1299 and g.31352.CDS.4962 and g.31352.CDS.3466

4. RNA transcription
   -> RNA transcription  (cytosol)
   Genes: g.31352.CDS.4985 and g.31352.CDS.5029 and g.31352.CDS.2651 and unknown genes and g.31352.CDS.4924 and unknown gene and g.31352.CDS.3841 and g.31352.CDS.2548 and g.31352.CDS.3369 and g.31352.CDS.3290 and g.31352.CDS.2592 and unknown gene

Boundary reactions, cytosol, leaves the system: 5-deoxyribose; L-homocysteine.

Boundary reactions, cytosol, both ways: 4,5-dihydroxy-2,3-pentanedione; Produced biomass.

Boundary reactions, extracellular space, both ways: (S)-propane-1,2-diol; meso-2,6-Diaminoheptanedioate; 4-Aminobenzoate; chenodeoxycholate; acetate; acetaldehyde; Adenosine; Adenosylcobalamin; L-alanine; L-alanyl-L-aspartate; L-alanyl-L-glutamine; L-alanyl-L-glutamate; L-alanylglycine; L-alanyl-L-histidine; L-alanyl-L-leucine; L-alanyl-L-threonine; AMP; L-arabinose; Arabinotriose; L-argininium(1+); Arsenobetaine; L-asparagine; L-aspartate(1-); calcium(2+); Cob(I)alamin; Cob(II)alamin; Cadmium; cellobiose; L-cysteinylglycine; Cholate; Chloride; carbon dioxide; Co2+; chromate; crotonobetaine; Cu2+; L-cysteine; Cytidine; 2-deoxyadenosine; Deoxycytidine; glycochenodeoxycholate; Deoxyguanosine; Deoxyinosine; 2-deoxy-D-ribose; Deoxyuridine; Fe2+; Fe3+; Formate; Fumarate; D-Galactose; D-Galacturonate; gamma-butyrobetaine; glycolaldehyde; glycocholate; D-glucose; D-glucuronate; L-glutamine; L-glutamate(1-); Glycine; Glycyl-L-asparagine; Glycyl-L-aspartate; glycine betaine; Glycerol; Gly-Cys; Glycyl-L-glutamine; Glycyl-L-glutamate; Glycylleucine; Glycyl-L-methionine; Glycylphenylalanine; Glycylproline; Glycyl-L-tyrosine; Reduced glutathione; Guanine; proton; Water; Hexadecanoate (n-C16:0); Hg2+; L-histidine; Hypoxanthine; Inosine; Isocaproate; Isovalerate, 3-Methylbutanoate; potassium; (R)-lactate; L-leucine; L-lysinium(1+); D-Mannose; L-methionine; L-methionyl-L-alanine; magnesium; Mn2+; Menaquinone 7; Sodium; Nicotinate; Ammonium; Nitrate; O2; octadecanoate (n-C18:0); Lead; L-phenylalanine; Protoheme; hydrogenphosphate; propionate; Diphosphate; L-proline; Putrescine; Pyridoxamine; Pyridoxal; Pyridoxine; Raffinose; D-ribose; L-Rhamnose; L-serine; Siroheme; sulfate; Spermidine; Succinate; Sucrose; Taurine; taurocholate; taurochenodeoxycholate; Thiamin; L-threonine; Thymidine; tetradecanoate (n-C14:0); L-tyrosine; uracil; Uridine; L-valine; Xanthine; aldehydo-D-xylose; Zinc.

Genes: g.31352.CDS.289, g.31352.CDS.1748, g.31352.CDS.4627, g.31352.CDS.1123, g.31352.CDS.1088, g.31352.CDS.5207, g.31352.CDS.824, g.31352.CDS.138, g.31352.CDS.3409, g.31352.CDS.641, g.31352.CDS.893, g.31352.CDS.3510, g.31352.CDS.4623, g.31352.CDS.19, g.31352.CDS.2430, g.31352.CDS.2728, g.31352.CDS.1859, g.31352.CDS.71, g.31352.CDS.1995, g.31352.CDS.684, g.31352.CDS.1404, g.31352.CDS.4454, g.31352.CDS.4953, g.31352.CDS.3760, g.31352.CDS.5263, g.31352.CDS.5073, g.31352.CDS.895, g.31352.CDS.3880, g.31352.CDS.4101, g.31352.CDS.917, g.31352.CDS.5077, g.31352.CDS.5106, g.31352.CDS.5407, g.31352.CDS.3396, g.31352.CDS.731, g.31352.CDS.5466, g.31352.CDS.5201, g.31352.CDS.5691, g.31352.CDS.909, g.31352.CDS.2439, g.31352.CDS.5654, g.31352.CDS.4949, g.31352.CDS.596, g.31352.CDS.1230, g.31352.CDS.3888, g.31352.CDS.5531, g.31352.CDS.5237, g.31352.CDS.5410, g.31352.CDS.3300, g.31352.CDS.1743, g.31352.CDS.5522, g.31352.CDS.2958, g.31352.CDS.2909, g.31352.CDS.5508, g.31352.CDS.5437, g.31352.CDS.5677, g.31352.CDS.5716, g.31352.CDS.5501, g.31352.CDS.5154, g.31352.CDS.5265, g.31352.CDS.4814, g.31352.CDS.5041, g.31352.CDS.3581, g.31352.CDS.5164, g.31352.CDS.5114, g.31352.CDS.1885, g.31352.CDS.5646, g.31352.CDS.5325, g.31352.CDS.4469, g.31352.CDS.2117, g.31352.CDS.788, g.31352.CDS.5309, g.31352.CDS.5543, g.31352.CDS.5145, g.31352.CDS.3406, g.31352.CDS.5080, g.31352.CDS.5089, g.31352.CDS.5430, g.31352.CDS.3267, g.31352.CDS.5583, g.31352.CDS.2965, g.31352.CDS.2168, g.31352.CDS.948, g.31352.CDS.5476, g.31352.CDS.4705, g.31352.CDS.2275, g.31352.CDS.3607, g.31352.CDS.4976, g.31352.CDS.5541, g.31352.CDS.5222, g.31352.CDS.34, g.31352.CDS.5617, g.31352.CDS.5391, g.31352.CDS.4442, g.31352.CDS.2363, g.31352.CDS.5280, g.31352.CDS.4821, g.31352.CDS.1633, g.31352.CDS.1299, g.31352.CDS.4962, g.31352.CDS.3466, g.31352.CDS.4985, g.31352.CDS.5029, g.31352.CDS.2651, g.31352.CDS.4924, g.31352.CDS.3841, g.31352.CDS.2548, g.31352.CDS.3369, g.31352.CDS.3290, g.31352.CDS.2592

Subsystem: Exchange/demand reaction